Lahtvee2016 - Automatically generated model for S. cerevisiae - ref2 (BioModels MODEL1511100020): Lysine metabolism
Organism: Saccharomyces cerevisiae
8 reactions.

- L-glutamate + 2-oxoadipate <-> 2-oxoglutarate + L-2-aminoadipate in the cytosol. 2-aminoadipate transaminase (EC 2.6.1.39), no gene assigned.
- L-saccharopine + NAD(+) + H2O <-> NADH + 2-oxoglutarate + L-lysine in the cytosol. Saccharopine dehydrogenase [NAD+, L-lysine-forming] (EC 1.5.1.7), no gene assigned.
- ATP + NADPH + L-2-aminoadipate -> AMP + NADP(+) + L-2-aminoadipate 6-semialdehyde + diphosphate in the cytosol. L-aminoadipate-semialdehyde dehydrogenase (EC 1.2.1.31), no gene assigned.
- NADPH + L-glutamate + L-2-aminoadipate 6-semialdehyde <-> L-saccharopine + NADP(+) + H2O in the cytosol. Saccharopine dehydrogenase [NADP+, L-glutamate-forming] (EC 1.5.1.10), no gene assigned.
- ATP + NADH + L-2-aminoadipate -> AMP + NAD(+) + L-2-aminoadipate 6-semialdehyde + diphosphate in the cytosol. L-aminoadipate-semialdehyde dehydrogenase (EC 1.2.1.31), no gene assigned.
- NAD(+) + homoisocitrate <-> NADH + 2-oxoadipate + CO2 in the mitochondria. Homoisocitrate dehydrogenase, mitochondrial (EC 1.1.1.87), no gene assigned.
- homoisocitrate <-> but-1-ene-1,2,4-tricarboxylate + H2O in the mitochondria. Homoaconitase, mitochondrial (EC 4.2.1.36), no gene assigned.
- homocitrate <-> but-1-ene-1,2,4-tricarboxylate + H2O in the mitochondria. 2-methylcitrate dehydratase (EC 4.2.1.79), no gene assigned.